Arginine and proline metabolism in an organism or community that the file does not name
Subsystem of A. oryzae genome-scale model (opencobra/cobratoolbox), a genome-scale metabolic model of an organism or community that the file does not name. It holds 62 reactions and 47 genes.

1. S-adenosylmethionine decarboxylase, EC 4.1.1.50
   S-adenosyl-L-methionine_C15H22N6O5S ⇌ CO2_CO2 + S-adenosylmethioninamine_C14H23N6O3S  (cytosol)
   Genes: AO090102000577

2. Spermidine synthase, EC 2.5.1.16
   S-adenosylmethioninamine_C14H23N6O3S + putrescine_C4H12N2 → 5'-S-methyl-5'-thioadenosine_C11H15N5O3S + spermidine_C7H19N3  (cytosol)
   Genes: AO090012000528

3. Spermidine synthase, EC 2.5.1.22
   S-adenosylmethioninamine_C14H23N6O3S + spermidine_C7H19N3 → 5'-S-methyl-5'-thioadenosine_C11H15N5O3S + spermine_C10H26N4  (cytosol)
   Genes: AO090012000528

4. Deoxyhypusine synthase, EC 1.5.99.6
   spermidine_C7H19N3 [cytosol] + ubiquinone [mitochondria] → trimethylenediamine_C3H10N2 [cytosol] + ubiquinol [mitochondria]
   Genes: AO090003001350

5. Spontaneous conversion
   L-glutamate 5-semialdehyde_C5H9NO3 ⇌ H2O_H2O + (S)-1-pyrroline-5-carboxylate_C5H7NO2  (mitochondria)

6. Proline dehydrogenase, EC 1.5.99.8
   FAD_C27H33N9O15P2 + L-proline_C5H9NO2 → FADH2_C27H35N9O15P2 + (S)-1-pyrroline-5-carboxylate_C5H7NO2  (mitochondria)
   Genes: AO090001000550

7. Delta-1-Pyrroline-5-carboxylate dehydrogenase, EC 1.5.1.12
   trans-4-hydroxy-L-proline_C5H9NO3 + NAD(+)_C21H27N7O14P2 → NADH_C21H29N7O14P2 + L-1-pyrroline-3-hydroxy-5-carboxylate_C5H7NO3  (mitochondria)
   Genes: AO090001000549

8. Delta-1-Pyrroline-5-carboxylate dehydrogenase, EC 1.5.1.12
   trans-4-hydroxy-L-proline_C5H9NO3 + NAD(+)_C21H27N7O14P2 → NADH_C21H29N7O14P2 + L-1-pyrroline-3-hydroxy-5-carboxylate_C5H7NO3  (mitochondria)
   Genes: AO090206000121

9. Delta-1-Pyrroline-5-carboxylate dehydrogenase, EC 1.5.1.12
   trans-4-hydroxy-L-proline_C5H9NO3 + NAD(+)_C21H27N7O14P2 → NADH_C21H29N7O14P2 + L-1-pyrroline-3-hydroxy-5-carboxylate_C5H7NO3  (mitochondria)
   Genes: AO090005000037

10. Delta-1-Pyrroline-5-carboxylate dehydrogenase, EC 1.5.1.12
   trans-4-hydroxy-L-proline_C5H9NO3 + NAD(+)_C21H27N7O14P2 → NADH_C21H29N7O14P2 + L-1-pyrroline-3-hydroxy-5-carboxylate_C5H7NO3  (mitochondria)
   Genes: AO090012000606

11. Pyrroline-5-carboxylate reductase, EC 1.5.1.2
   NADPH_C21H30N7O17P3 + L-1-pyrroline-3-hydroxy-5-carboxylate_C5H7NO3 → trans-4-hydroxy-L-proline_C5H9NO3 + NADP(+)_C21H28N7O17P3  (cytosol)
   Genes: AO090012000119

12. Pyrroline-5-carboxylate reductase, EC 1.5.1.2
   NADPH_C21H30N7O17P3 + L-1-pyrroline-3-hydroxy-5-carboxylate_C5H7NO3 → trans-4-hydroxy-L-proline_C5H9NO3 + NADP(+)_C21H28N7O17P3  (cytosol)
   Genes: AO090120000046

13. Pyrroline-5-carboxylate reductase, EC 1.5.1.2
   NADPH_C21H30N7O17P3 + L-1-pyrroline-3-hydroxy-5-carboxylate_C5H7NO3 → trans-4-hydroxy-L-proline_C5H9NO3 + NADP(+)_C21H28N7O17P3  (cytosol)
   Genes: AO090005000035

14. Pyrroline-5-carboxylate reductase, EC 1.5.1.2
   NADPH_C21H30N7O17P3 + L-1-pyrroline-3-hydroxy-5-carboxylate_C5H7NO3 → trans-4-hydroxy-L-proline_C5H9NO3 + NADP(+)_C21H28N7O17P3  (cytosol)
   Genes: AO090206000124

15. Pyrroline-5-carboxylate reductase, EC 1.5.1.2
   NADH_C21H29N7O14P2 + L-1-pyrroline-3-hydroxy-5-carboxylate_C5H7NO3 → trans-4-hydroxy-L-proline_C5H9NO3 + NAD(+)_C21H27N7O14P2  (cytosol)
   Genes: AO090012000119

16. Pyrroline-5-carboxylate reductase, EC 1.5.1.2
   NADH_C21H29N7O14P2 + L-1-pyrroline-3-hydroxy-5-carboxylate_C5H7NO3 → trans-4-hydroxy-L-proline_C5H9NO3 + NAD(+)_C21H27N7O14P2  (cytosol)
   Genes: AO090120000046

17. Pyrroline-5-carboxylate reductase, EC 1.5.1.2
   NADH_C21H29N7O14P2 + L-1-pyrroline-3-hydroxy-5-carboxylate_C5H7NO3 → trans-4-hydroxy-L-proline_C5H9NO3 + NAD(+)_C21H27N7O14P2  (cytosol)
   Genes: AO090005000035

18. Pyrroline-5-carboxylate reductase, EC 1.5.1.2
   NADH_C21H29N7O14P2 + L-1-pyrroline-3-hydroxy-5-carboxylate_C5H7NO3 → trans-4-hydroxy-L-proline_C5H9NO3 + NAD(+)_C21H27N7O14P2  (cytosol)
   Genes: AO090206000124

19. N-acetylglutamate synthase, EC 2.3.1.1
   acetyl-CoA_C23H38N7O17P3S + L-glutamate_C5H9NO4 → coenzyme A_C21H36N7O16P3S + N-acetyl-L-glutamate_C7H11NO5  (mitochondria)
   Genes: AO090701000729

20. Acetylglutamate kinase, EC 2.7.2.8
   ATP_C10H16N5O13P3 + N-acetyl-L-glutamate_C7H11NO5 → ADP_C10H15N5O10P2 + N-acetyl-L-gamma-glutamyl phosphate_C7H12NO8P  (mitochondria)
   Genes: AO090026000498

21. N-acetyl-y-glutamyl-phosphate reductase, EC 1.2.1.38
   NADPH_C21H30N7O17P3 + N-acetyl-L-gamma-glutamyl phosphate_C7H12NO8P → NADP(+)_C21H28N7O17P3 + N-acetyl-L-glutamate 5-semialdehyde_C7H11NO4 + phosphate_H3O4P  (mitochondria)
   Genes: Chr4_SC012_1076984-1077358

22. Delta-1-Pyrroline-5-carboxylate dehydrogenase, EC 1.5.1.12
   L-glutamate 5-semialdehyde_C5H9NO3 + NADP(+)_C21H28N7O17P3 → L-glutamate_C5H9NO4 + NADPH_C21H30N7O17P3  (mitochondria)
   Genes: AO090001000549

23. Acetylornithine aminotransferase, EC 2.6.1.11
   L-glutamate_C5H9NO4 + N-acetyl-L-glutamate 5-semialdehyde_C7H11NO4 → 2-oxoglutarate_C5H6O5 + N2-acetyl-L-ornithine_C7H14N2O3  (mitochondria)
   Genes: AO090026000394

24. N-acetylglutamate synthase, EC 2.3.1.35
   L-glutamate_C5H9NO4 + N2-acetyl-L-ornithine_C7H14N2O3 → N-acetyl-L-glutamate_C7H11NO5 + L-ornithine_C5H12N2O2  (mitochondria)
   Genes: AO090701000729

25. Acetylglutamate kinase, EC 2.7.2.8
   ATP_C10H16N5O13P3 + N-acetyl-L-glutamate_C7H11NO5 → ADP_C10H15N5O10P2 + N-acetyl-L-gamma-glutamyl phosphate_C7H12NO8P  (mitochondria)
   Genes: AO090026000149

26. Acetylglutamate kinase, EC 2.7.2.8
   ATP_C10H16N5O13P3 + N-acetyl-L-glutamate_C7H11NO5 → ADP_C10H15N5O10P2 + N-acetyl-L-gamma-glutamyl phosphate_C7H12NO8P  (mitochondria)
   Genes: ZY111420

27. Acetylglutamate kinase, EC 2.7.2.8
   ATP_C10H16N5O13P3 + N-acetyl-L-glutamate_C7H11NO5 → ADP_C10H15N5O10P2 + N-acetyl-L-gamma-glutamyl phosphate_C7H12NO8P  (mitochondria)
   Genes: ZY086694

28. Ornithine carbamoyltransferase, EC 2.1.3.3
   carbamoyl phosphate_CH4NO5P + L-ornithine_C5H12N2O2 → L-citrulline_C6H13N3O3 + phosphate_H3O4P  (mitochondria)
   Genes: AO090023000856

29. Ornithine decarboxylase, EC 4.1.1.17
   L-ornithine_C5H12N2O2 → CO2_CO2 + putrescine_C4H12N2  (mitochondria)
   Genes: AO090026000097

30. Ornithine decarboxylase, EC 4.1.1.17
   L-ornithine_C5H12N2O2 → CO2_CO2 + putrescine_C4H12N2  (mitochondria)
   Genes: AO090701000513

31. Delta-1-Pyrroline-5-carboxylate dehydrogenase, EC 1.5.1.12
   L-glutamate 5-semialdehyde_C5H9NO3 + NADP(+)_C21H28N7O17P3 → L-glutamate_C5H9NO4 + NADPH_C21H30N7O17P3  (mitochondria)
   Genes: AO090206000121

32. Delta-1-Pyrroline-5-carboxylate dehydrogenase, EC 1.5.1.12
   L-glutamate 5-semialdehyde_C5H9NO3 + NADP(+)_C21H28N7O17P3 → L-glutamate_C5H9NO4 + NADPH_C21H30N7O17P3  (mitochondria)
   Genes: AO090005000037

33. Delta-1-Pyrroline-5-carboxylate dehydrogenase, EC 1.5.1.12
   L-glutamate 5-semialdehyde_C5H9NO3 + NADP(+)_C21H28N7O17P3 → L-glutamate_C5H9NO4 + NADPH_C21H30N7O17P3  (mitochondria)
   Genes: AO090012000606

34. Acetylornithine deacetylase, EC 3.5.1.16
   H2O_H2O + N2-acetyl-L-ornithine_C7H14N2O3 → acetate_C2H4O2 + L-ornithine_C5H12N2O2  (cytosol)
   Genes: AO090005001109

35. Ornithine aminotransferase, EC 2.6.1.13
   2-oxoglutarate_C5H6O5 + L-ornithine_C5H12N2O2 → L-glutamate_C5H9NO4 + L-glutamate 5-semialdehyde_C5H9NO3  (cytosol)
   Genes: AO090023000546

36. Glutamate 5-kinase, EC 2.7.2.11
   ATP_C10H16N5O13P3 + L-glutamate_C5H9NO4 → ADP_C10H15N5O10P2 + D-alpha-glutamyl phosphate_C5H10NO7P  (cytosol)
   Genes: AO090011000935

37. Gamma-glutamyl phosphate reductase, EC 1.2.1.41
   D-alpha-glutamyl phosphate_C5H10NO7P + NADPH_C21H30N7O17P3 → L-glutamate 5-semialdehyde_C5H9NO3 + phosphate_H3O4P + NADP(+)_C21H28N7O17P3  (cytosol)
   Genes: AO090011000955

38. Spontaneous conversion
   L-glutamate 5-semialdehyde_C5H9NO3 ⇌ H2O_H2O + (S)-1-pyrroline-5-carboxylate_C5H7NO2  (cytosol)

39. Acetylornithine deacetylase, EC 3.5.1.16
   H2O_H2O + N2-acetyl-L-ornithine_C7H14N2O3 → acetate_C2H4O2 + L-ornithine_C5H12N2O2  (cytosol)
   Genes: AO090005001108

40. Ornithine aminotransferase, EC 2.6.1.13
   2-oxoglutarate_C5H6O5 + L-ornithine_C5H12N2O2 → L-glutamate_C5H9NO4 + L-glutamate 5-semialdehyde_C5H9NO3  (cytosol)
   Genes: AO090023000628

41. Ornithine decarboxylase, EC 4.1.1.17
   L-ornithine_C5H12N2O2 → CO2_CO2 + putrescine_C4H12N2  (cytosol)
   Genes: AO090023000771

42. Ornithine decarboxylase, EC 4.1.1.17
   L-ornithine_C5H12N2O2 → CO2_CO2 + putrescine_C4H12N2  (cytosol)
   Genes: AO090038000189

43. Ornithine decarboxylase, EC 4.1.1.17
   L-ornithine_C5H12N2O2 → CO2_CO2 + putrescine_C4H12N2  (cytosol)
   Genes: AO090026000380

44. Acetylornithine deacetylase, EC 3.5.1.16
   H2O_H2O + N2-acetyl-L-ornithine_C7H14N2O3 → acetate_C2H4O2 + L-ornithine_C5H12N2O2  (cytosol)
   Genes: AO090003000058

45. Agmatinase, EC 3.5.3.11
   agmatine_C5H14N4 + H2O_H2O → putrescine_C4H12N2 + urea_CH4N2O  (cytosol)
   Genes: AO090001000694 and AO090120000455 and AO090701000422

46. Pyrroline-5-carboxylate reductase, EC 1.5.1.2
   NADPH_C21H30N7O17P3 + (S)-1-pyrroline-5-carboxylate_C5H7NO2 → L-proline_C5H9NO2 + NADP(+)_C21H28N7O17P3  (cytosol)
   Genes: AO090012000119

47. Proline hydroxylase, EC 1.14.11.2
   2-oxoglutarate_C5H6O5 + oxygen + L-proline_C5H9NO2 → CO2_CO2 + trans-4-hydroxy-L-proline_C5H9NO3 + succinate_C4H6O4  (cytosol)
   Genes: AO090003000761

48. Proline racemase, EC 5.1.1.4
   L-proline_C5H9NO2 → D-proline_C5H9NO2  (cytosol)
   Genes: AO090010000012

49. Proline racemase, EC 5.1.1.4
   L-proline_C5H9NO2 → D-proline_C5H9NO2  (cytosol)
   Genes: AO090010000067

50. Proline racemase, EC 5.1.1.4
   L-proline_C5H9NO2 → D-proline_C5H9NO2  (cytosol)
   Genes: AO090103000370

51. Prolyl-tRNA synthetase, EC 6.1.1.15
   ATP_C10H16N5O13P3 + L-proline_C5H9NO2 + transfer RNA → AMP_C10H14N5O7P + L-prolyl-tRNA(Pro) + diphosphate_H4O7P2  (cytosol)
   Genes: AO090012000200

52. Argininosuccinate synthase, EC 6.3.4.5
   L-aspartate_C4H7NO4 + ATP_C10H16N5O13P3 + L-citrulline_C6H13N3O3 ⇌ AMP_C10H14N5O7P + N-(L-arginino)succinate_C10H18N4O6 + diphosphate_H4O7P2  (cytosol)
   Genes: AO090023000395

53. Argininosuccinate lyase, EC 4.3.2.1
   N-(L-arginino)succinate_C10H18N4O6 ⇌ L-arginine_C6H14N4O2 + fumarate_C4H4O4  (cytosol)
   Genes: AO090020000418

54. Arginase, EC 3.5.3.1
   L-arginine_C6H14N4O2 → L-ornithine_C5H12N2O2 + urea_CH4N2O  (cytosol)
   Genes: AO090003000697

55. Arginase, EC 3.5.3.1
   L-arginine_C6H14N4O2 → L-ornithine_C5H12N2O2 + urea_CH4N2O  (cytosol)
   Genes: AO090011000557

56. Arginine decarboxylase, EC 4.1.1.19
   L-arginine_C6H14N4O2 → agmatine_C5H14N4 + CO2_CO2  (cytosol)

57. Nitric-oxide synthase, EC 1.14.13.39
   L-arginine_C6H14N4O2 + hydrogen_H2 + NADPH_C21H30N7O17P3 + oxygen → L-citrulline_C6H13N3O3 + oxidonitrate_NO + NADP(+)_C21H28N7O17P3  (cytosol)
   Genes: AO090138000170

58. Arginyl-tRNA synthetase, EC 6.1.1.19
   L-arginine_C6H14N4O2 + ATP_C10H16N5O13P3 + transfer RNA → L-arginyl-tRNA(Arg) + AMP_C10H14N5O7P + diphosphate_H4O7P2  (cytosol)
   Genes: AO090026000140

59. Prolyl-tRNA synthetase, EC 6.1.1.15
   ATP_C10H16N5O13P3 + L-proline_C5H9NO2 + transfer RNA → AMP_C10H14N5O7P + L-prolyl-tRNA(Pro) + diphosphate_H4O7P2  (cytosol)
   Genes: AO090038000342

60. Pyrroline-5-carboxylate reductase, EC 1.5.1.2
   NADPH_C21H30N7O17P3 + (S)-1-pyrroline-5-carboxylate_C5H7NO2 → L-proline_C5H9NO2 + NADP(+)_C21H28N7O17P3  (cytosol)
   Genes: AO090120000046

61. Pyrroline-5-carboxylate reductase, EC 1.5.1.2
   NADPH_C21H30N7O17P3 + (S)-1-pyrroline-5-carboxylate_C5H7NO2 → L-proline_C5H9NO2 + NADP(+)_C21H28N7O17P3  (cytosol)
   Genes: AO090005000035

62. Pyrroline-5-carboxylate reductase, EC 1.5.1.2
   NADPH_C21H30N7O17P3 + (S)-1-pyrroline-5-carboxylate_C5H7NO2 → L-proline_C5H9NO2 + NADP(+)_C21H28N7O17P3  (cytosol)
   Genes: AO090206000124

Genes: AO090102000577, AO090012000528, AO090003001350, AO090701000729, AO090026000498, AO090026000149, ZY111420, ZY086694, Chr4_SC012_1076984-1077358, AO090026000394, AO090005001109, AO090005001108, AO090003000058, AO090023000856, AO090023000395, AO090020000418, AO090003000697, AO090011000557, AO090001000694, AO090120000455, AO090701000422, AO090011000935, AO090011000955, AO090001000550, AO090003000761, AO090001000549, AO090206000121, AO090005000037, AO090012000606, AO090012000119, AO090120000046, AO090005000035, AO090206000124, AO090010000012, AO090010000067, AO090103000370, AO090023000546, AO090023000628, AO090023000771, AO090038000189, AO090026000097, AO090026000380, AO090701000513, AO090138000170, AO090026000140, AO090012000200, AO090038000342